Organism: Bos taurus
Category: Metabolic
Propagated by homology from PW032877

Description:
A triglyceride (TG, triacylglycerol, TAG, or triacylglyceride) is an ester derived from glycerol and three fatty acids. Triglycerides are the main constituents of body fat in humans and other animals, as well as vegetable fat. They are also present in the blood to enable the bidirectional transference of adipose fat and blood glucose from the liver, and are a major component of human skin oils (Wikipedia). De novo biosynthesis of triglycerides is also known as the phosphatidic acid pathway, and it is mainly associated with the liver and adipose tissue. All membrane-localized enzymes are coloured dark green in the image. First, dihydroxyacetone phosphate (or glycerone phosphate) from glycolysis is used by the cytosolic enzyme glycerol-3-phosphate dehydrogenase [NAD(+)] to synthesize sn-glycerol 3-phosphate. Second, the mitochondrial outer membrane enzyme glycerol-3-phosphate acyltransferase esterifies an acyl-group to the sn-1 position of sn-glycerol 3-phosphate to form 1-acyl-sn-glycerol 3-phosphate (lysophosphatidic acid or LPA). The next three steps are localized to the endoplasmic reticulum membrane. The enzyme 1-acyl-sn-glycerol-3-phosphate acyltransferase converts LPA into phosphatidic acid (1,2-diacyl-sn-glycerol 3-phosphate) by esterifying an acyl-group to the sn-2 position of the glycerol backbone. Next, magnesium-dependent phosphatidate phosphatase catalyzes the conversion of phosphatidic acid into diacylglycerol. Last, the enzyme diacylglycerol O-acyltransferase synthesizes triacylglycerol from diacylglycerol and a fatty acyl-CoA.

Reactions and transport:
1. NADH + Dihydroxyacetone phosphate + Hydrogen Ion => NAD + Glycerol 3-phosphate; catalyst: Glycerol-3-phosphate dehydrogenase [NAD(+)], cytoplasmic (GPD1)
2. Decanoyl-CoA + Glycerol 3-phosphate => Coenzyme A + LPA(10:0/0:0); catalyst: Dihydroxyacetone phosphate acyltransferase (GNPAT)
3. Transport: LPA(10:0/0:0) [Mitochondrial Outer Membrane] => LPA(10:0/0:0) [Endoplasmic Reticulum Membrane]
4. Anteisopentadecanoyl-CoA + LPA(10:0/0:0) => Coenzyme A + PA(10:0/a-15:0); catalyst: 1-acyl-sn-glycerol-3-phosphate acyltransferase alpha (AGPAT1)
5. Water + PA(10:0/a-15:0) => DG(10:0/a-15:0/0:0) + Phosphate; catalyst: Lipin 1 (LPIN1)
6. DG(10:0/a-15:0/0:0) + Isodocosanoyl-CoA => Coenzyme A + TG(10:0/a-15:0/i-22:0); catalyst: Diacylglycerol O-acyltransferase 1 (DGAT1)

Linked pathways:
Glycolysis via Dihydroxyacetone phosphate

Proteins:
Glycerol-3-phosphate dehydrogenase [NAD(+)], cytoplasmic (GPD1, Q5EA88); Dihydroxyacetone phosphate acyltransferase (GNPAT, A4IF87); Lipin 1 (LPIN1, E1BPE8); Diacylglycerol O-acyltransferase 1 (DGAT1, Q8MK44); 1-acyl-sn-glycerol-3-phosphate acyltransferase alpha (AGPAT1, Q95JH2)

Metabolites:
Anteisopentadecanoyl-CoA; Coenzyme A; DG(10:0/a-15:0/0:0); Decanoyl-CoA; Dihydroxyacetone phosphate; Glycerol 3-phosphate; Hydrogen Ion; Isodocosanoyl-CoA; LPA(10:0/0:0); NAD; NADH; PA(10:0/a-15:0); Phosphate; TG(10:0/a-15:0/i-22:0); Water

References:
PMID 8944226

Pathway: De Novo Triacylglycerol Biosynthesis TG(10:0/a-15:0/i-22:0) (SMP0108801, PW109844)